Cardiolipin Biosynthesis CL(22:5(4Z,7Z,10Z,13Z,16Z)/14:0/14:0/18:2(9Z,12Z)) (SMP0673167)

Organism: Rattus norvegicus
Category: Metabolite Pathway / Metabolic
Propagated by homology from SMP0229549

Summary
Cardiolipin (CL) is an important component of the inner mitochondrial membrane where it constitutes about 20% of the total lipid composition. It is essential for the optimal function of numerous enzymes that are involved in mitochondrial energy metabolism (Wikipedia). Cardiolipin biosynthesis occurs mainly in the mitochondria, but there also exists an alternative synthesis route for CDP-diacylglycerol that takes place in the endoplasmic reticulum. This second route may supplement this pathway. All membrane-localized enzymes are coloured dark green in the image. First, dihydroxyacetone phosphate (or glycerone phosphate) from glycolysis is used by the cytosolic enzyme glycerol-3-phosphate dehydrogenase [NAD(+)] to synthesize sn-glycerol 3-phosphate. Second, the mitochondrial outer membrane enzyme glycerol-3-phosphate acyltransferase esterifies an acyl-group to the sn-1 position of sn-glycerol 3-phosphate to form 1-acyl-sn-glycerol 3-phosphate (lysophosphatidic acid or LPA). Third, the enzyme 1-acyl-sn-glycerol-3-phosphate acyltransferase converts LPA into phosphatidic acid (PA or 1,2-diacyl-sn-glycerol 3-phosphate) by esterifying an acyl-group to the sn-2 position of the glycerol backbone. PA is then transferred to the inner mitochondrial membrane to continue cardiolipin synthesis. Fourth, magnesium-dependent phosphatidate cytidylyltransferase catalyzes the conversion of PA into CDP-diacylglycerol. Fifth, CDP-diacylglycerol--glycerol-3-phosphate 3-phosphatidyltransferase synthesizes phosphatidylglycerophosphate (PGP). Sixth, phosphatidylglycerophosphatase and protein-tyrosine phosphatase dephosphorylates PGP to form phosphatidylglycerol (PG). Last, cardiolipin synthase catalyzes the synthesis of cardiolipin by transferring a phosphatidyl group from a second CDP-diacylglycerol to PG. It requires a divalent metal cation cofactor.

References
PMID 15057822, PMID 22673903, PMID 15489334, PMID 15632090